Glyoxylate and dicarboxylate metabolism in Burkholderia pseudomallei (strain K96243)
Subsystem of Path2Models BMID000000140700, a genome-scale metabolic model of Burkholderia pseudomallei (strain K96243). It holds 37 reactions and 99 genes.
The model assigns no subsystems; reactions are grouped by the KEGG pathway of their KEGG reaction, so a group may be only a fragment of its pathway. Arrows are two-way because the pipeline did not curate directions.

1. isocitrate hydro-lyase (cis-aconitate-forming) (MNXR30609_i), EC 4.2.1.3
   H2O + cis-aconitate(3-) <-> isocitrate(3-)  (intracellular)
   Genes: BPSS0208 or BPSS1726

2. isocitrate glyoxylate-lyase (succinate-forming) (MNXR31733_i), EC 4.1.3.1
   isocitrate(3-) <-> succinate(2-) + glyoxylate  (intracellular)
   Genes: BPSL2188

3. acetyl-CoA:glyoxylate C-acetyltransferase (thioester-hydrolysing, carboxymethyl-forming) (MNXR3388_i), EC 2.3.3.9, 4.1.3.2
   H2O + acetyl-CoA(4-) + glyoxylate <-> H(+) + CoA + (S)-malate  (intracellular)
   Genes: BPSL2192 or MetaCyc_GJNI_2238_MONOMER

4. (S)-malate:NAD+ oxidoreductase (MNXR3464_i), EC 1.1.1.299, 1.1.1.37, 1.1.1.38
   H(+) + NADH(2-) + oxaloacetate <-> NAD(+) + (S)-malate  (intracellular)
   Genes: BPSS1722 or MetaCyc_GJNI_5293_MONOMER

5. D-Glycerate:NAD+ 2-oxidoreductase (MNXR2769_i), EC 1.1.1.26, 1.1.1.29, 1.1.1.79, 1.1.1.81
   H(+) + NADH(2-) + 3-hydroxypyruvate <-> D-glycerate + NAD(+)  (intracellular)
   Genes: BPSL0334

6. ATP:(R)-glycerate 3-phosphotransferase (MNXR2756_i), EC 2.7.1.31
   H(+) + 3-phospho-D-glycerate + ADP <-> D-glycerate + ATP  (intracellular)
   Genes: BPSL1401 or BPSS0127 or MetaCyc_GJNI_3659_MONOMER

7. D-Glycerate:NADP+ 2-oxidoreductase (MNXR3016_i), EC 1.1.1.79, 1.1.1.81, 1.1.1.92
   H(+) + 3-hydroxypyruvate + NADPH <-> D-glycerate + NADP(+)  (intracellular)
   Genes: BPSL0334

8. (R)-Glycerate:NAD+ oxidoreductase (MNXR5147_i), EC 1.1.1.-, 1.1.1.60
   H(+) + NADH(2-) + 2-hydroxy-3-oxopropanoate <-> D-glycerate + NAD(+)  (intracellular)
   Genes: BPSL1450

9. (R)-Glycerate:NADP+ oxidoreductase (MNXR6034_i), EC 1.1.1.60
   H(+) + 2-hydroxy-3-oxopropanoate + NADPH <-> D-glycerate + NADP(+)  (intracellular)
   Genes: BPSL1450 or MetaCyc_GJNI_1488_MONOMER

10. glycolate:NADP+ oxidoreductase (MNXR2760_i), EC 1.1.1.26, 1.1.1.79
   H(+) + NADPH + glyoxylate <-> glycolate + NADP(+)  (intracellular)
   Genes: BPSL0334 or BPSL2843 or BPSL2844 or BPSL2845

11. Glycolate:oxygen 2-oxidoreductase (MNXR2764_i), EC 1.1.3.-, 1.1.3.15
   hydrogen peroxide + glyoxylate <-> glycolate + dioxygen  (intracellular)
   Genes: BPSL2843 or BPSL2844 or BPSL2845 or BPSL0334

12. 2-Phosphoglycolate phosphohydrolase (MNXR4193_i), EC 3.1.3.18
   H2O + 2-phosphonatoglycolate(3-) <-> glycolate + phosphate  (intracellular)
   Genes: BPSL2450 or BPSL2524 or BPSL3049 or MetaCyc_GJNI_2589_MONOMER

13. Glycolate:NAD+ oxidoreductase (MNXR2759_i), EC 1.1.1.26, 1.1.1.29, 1.1.1.79
   H(+) + NADH(2-) + glyoxylate <-> glycolate + NAD(+)  (intracellular)
   Genes: BPSL0334 or BPSL2843 or BPSL2844 or BPSL2845

14. glycolate:acceptor 2-oxidoreductase (MNXR56637_i), EC 1.1.99.14
   AH2 + glyoxylate <-> glycolate + an oxidized electron acceptor  (intracellular)
   Genes: BPSL0334 or BPSL2843 or BPSL2844 or BPSL2845 or MetaCyc_GJNI_2919_MONOMER or MetaCyc_GJNI_2921_MONOMER

15. Formate:NAD+ oxidoreductase (MNXR2200_i), EC 1.2.1.2
   formate + NAD(+) <-> NADH(2-) + CO(2)  (intracellular)
   Genes: BPSL2528 or BPSL2529 or BPSL2530 or BPSL2531 or BPSS1665 or BPSS1666 or BPSS1667 or MetaCyc_GJNI_4706_MONOMER or MetaCyc_GJNI_665_MONOMER or MetaCyc_GJNI_2594_MONOMER or MetaCyc_GJNI_2595_MONOMER or MetaCyc_GJNI_2596_MONOMER or MetaCyc_GJNI_2597_MONOMER

16. Oxalate carboxy-lyase (MNXR3998_i), EC 4.1.1.2
   H(+) + oxalate(2-) <-> CO(2) + formate  (intracellular)
   Genes: BPSS0965 or MetaCyc_GJNI_4520_MONOMER

17. glyoxylate carboxy-lyase (dimerizing; tartronate-semialdehyde-forming) (MNXR2736_i), EC 4.1.1.47
   H(+) + 2 glyoxylate <-> CO(2) + 2-hydroxy-3-oxopropanoate  (intracellular)
   Genes: BPSL1452 or MetaCyc_GJNI_1490_MONOMER

18. hydroxypyruvate aldose-ketose-isomerase (MNXR3014_i), EC 5.3.1.22
   3-hydroxypyruvate <-> 2-hydroxy-3-oxopropanoate  (intracellular)
   Genes: BPSL1451 or BPSS1419 or MetaCyc_GJNI_4989_MONOMER or MetaCyc_GJNI_1489_MONOMER

19. glycine synthase (MNXR2758_i), EC 1.4.4.2, 1.8.1.4, 2.1.2.10
   glycine + (6S)-5,6,7,8-tetrahydrofolate + NAD(+) <-> NADH(2-) + CO(2) + NH4(+) + (6R)-5,10-methylenetetrahydrofolate  (intracellular)
   Genes: BPSL3361 or BPSL3360 or MetaCyc_GJNI_2353_MONOMER

20. Formate:ferricytochrome-b1 oxidoreductase (MNXR59452_i), EC 1.2.2.1
   H(+) + CO(2) + ferrocytochrome b1 <-> formate + ferricytochrome b1  (intracellular)
   Genes: MetaCyc_GJNI_665_MONOMER

21. N-Formyl-L-glutamate amidohydrolase (MNXR31971_i), EC 3.5.1.68
   formate + L-glutamate <-> N-formyl-L-glutamate(2-) + H2O  (intracellular)
   Genes: BPSL2338 or BPSS0285 or MetaCyc_GJNI_2394_MONOMER

22. N-Formyl-L-kynurenine amidohydrolase (MNXR2258_i), EC 3.5.1.9
   H(+) + L-kynurenine zwitterion + formate <-> N-formyl-L-kynurenine zwitterion + H2O  (intracellular)
   Genes: BPSL0848

23. 10-Formyltetrahydrofolate amidohydrolase (MNXR2317_i), EC 3.5.1.10
   H2O + 10-formyltetrahydrofolate(2-) <-> H(+) + formate + (6S)-5,6,7,8-tetrahydrofolate  (intracellular)
   Genes: BPSL0543 or BPSS0558 or MetaCyc_GJNI_4108_MONOMER or MetaCyc_GJNI_552_MONOMER

24. 5,10-Methylenetetrahydrofolate:glycine hydroxymethyltransferase (MNXR2619_i), EC 2.1.2.1
   (6R)-5,10-methylenetetrahydrofolate + H2O + glycine <-> L-serine + (6S)-5,6,7,8-tetrahydrofolate  (intracellular)
   Genes: BPSL2758 or BPSS0547 or BPSL3360 or MetaCyc_GJNI_1750_MONOMER or MetaCyc_GJNI_4097_MONOMER or MetaCyc_GJNI_2831_MONOMER

25. L-Serine:glyoxylate aminotransferase (MNXR5465_i), EC 2.6.1.45
   L-serine + glyoxylate <-> glycine + 3-hydroxypyruvate  (intracellular)
   Genes: BPSL2758 or BPSS0547

26. meso-tartrate:NAD+ oxidoreductase (MNXR7120_i), EC 1.1.1.93, 1.3.1.7
   H(+) + NADH(2-) + 2-hydroxy-3-oxosuccinate(2-) <-> (2R,3S)-tartrate + NAD(+)  (intracellular)
   Genes: BPSS0011 or MetaCyc_GJNI_3541_MONOMER

27. R06180 (MNXR16467_i), EC 1.1.1.93
   H(+) + NADH(2-) + 2-hydroxy-3-oxosuccinate(2-) <-> NAD(+) + L-tartrate  (intracellular)
   Genes: BPSS0011 or MetaCyc_GJNI_3541_MONOMER

28. L-Glutamate:ammonia ligase (ADP-forming) (MNXR32767_i), EC 6.3.1.2
   H(+) + L-glutamine zwitterion + ADP + phosphate <-> NH4(+) + ATP + L-glutamate  (intracellular)
   Genes: BPSL2318 or BPSL2336 or BPSS0469 or BPSS0628 or MetaCyc_GJNI_4018_MONOMER or MetaCyc_GJNI_2392_MONOMER or MetaCyc_GJNI_2373_MONOMER

29. L-glutamate:ferredoxin oxidoreductase (transaminating) (MNXR35431_i), EC 1.4.7.1
   2 H(+) + 2 reduced ferredoxin + 2-oxoglutarate + L-glutamine zwitterion <-> 2 oxidized ferredoxin + 2 L-glutamate  (intracellular)
   Genes: MetaCyc_GJNI_2966_MONOMER or MetaCyc_GJNI_3244_MONOMER

30. hydrogen-peroxide:hydrogen-peroxide oxidoreductase (MNXR1045_i), EC 1.11.1.21, 1.11.1.6
   2 H2O + dioxygen <-> 2 hydrogen peroxide  (intracellular)
   Genes: BPSL0071 or BPSS0993 or BPSS2214 or MetaCyc_GJNI_2941_MONOMER or MetaCyc_GJNI_4547_MONOMER or MetaCyc_GJNI_5798_MONOMER or MetaCyc_GJNI_71_MONOMER

31. D-Ribulose 1,5-bisphosphate oxygenase (MNXR13127_i), EC 4.1.1.-, 4.1.1.39
   2 H(+) + 3-phospho-D-glycerate + 2-phosphonatoglycolate(3-) <-> D-ribulose 1,5-bisphosphate(4-) + dioxygen  (intracellular)
   Genes: BPSL3286 or BPSS1767

32. (R)-3-Hydroxybutanoyl-CoA:NADP+ oxidoreductase (MNXR11014_i), EC 1.1.1.36
   H(+) + acetoacetyl-CoA(4-) + NADPH <-> (R)-3-hydroxybutanoyl-CoA(4-) + NADP(+)  (intracellular)
   Genes: BPSL1536 or BPSS1916

33. (3R)-3-Hydroxybutanoyl-CoA hydro-lyase (MNXR154_i), EC 1.1.1.36, 4.2.1.55
   H2O + crotonoyl-CoA(4-) <-> (R)-3-hydroxybutanoyl-CoA(4-)  (intracellular)
   Genes: MetaCyc_GJNI_4171_MONOMER

34. 4-hydroxy-2-oxoglutarate glyoxylate-lyase (pyruvate-forming) (MNXR1487_i), EC 4.1.1.3, 4.1.2.14, 4.1.3.16
   pyruvate + glyoxylate <-> 4-hydroxy-2-oxoglutarate(2-)  (intracellular)
   Genes: BPSL2931 or MetaCyc_GJNI_3008_MONOMER

35. citrate hydro-lyase (cis-aconitate-forming) (MNXR443_i), EC 4.2.1.3, 4.2.1.4
   H2O + cis-aconitate(3-) <-> citrate  (intracellular)
   Genes: BPSS0208 or BPSS1726 or MetaCyc_GJNI_3740_MONOMER or MetaCyc_GJNI_5297_MONOMER

36. acetyl-CoA:oxaloacetate C-acetyltransferase (thioester-hydrolysing) (MNXR1298_i), EC 2.3.3.1, 2.3.3.3, 4.1.3.7
   H2O + acetyl-CoA(4-) + oxaloacetate <-> H(+) + CoA + citrate  (intracellular)
   Genes: BPSL0890 or BPSS1715 or BPSS1639 or BPSS1723 or BPSS2150 or BPSS2159 or MetaCyc_GJNI_904_MONOMER or MetaCyc_GJNI_5286_MONOMER

37. Acetyl-CoA:acetyl-CoA C-acetyltransferase (MNXR341_i), EC 2.3.1.16, 2.3.1.9
   CoA + acetoacetyl-CoA(4-) <-> 2 acetyl-CoA(4-)  (intracellular)
   Genes: BPSL0062 or BPSL0371 or BPSL1426 or BPSL1535 or BPSL1540

Genes: BPSS0208, BPSS1726, MetaCyc_GJNI_3740_MONOMER, MetaCyc_GJNI_5297_MONOMER, BPSL0890, BPSS1715, BPSS1639, BPSS1723, BPSS2150, BPSS2159, MetaCyc_GJNI_904_MONOMER, MetaCyc_GJNI_5286_MONOMER, BPSS1722, MetaCyc_GJNI_5293_MONOMER, BPSL0062, BPSL0371, BPSL1426, BPSL1535, BPSL1540, BPSL2318, BPSL2336, BPSS0469, BPSS0628, MetaCyc_GJNI_4018_MONOMER, MetaCyc_GJNI_2392_MONOMER, MetaCyc_GJNI_2373_MONOMER, BPSL1401, BPSS0127, MetaCyc_GJNI_3659_MONOMER, BPSL2758, BPSS0547, BPSL3360, MetaCyc_GJNI_1750_MONOMER, MetaCyc_GJNI_4097_MONOMER, MetaCyc_GJNI_2831_MONOMER, BPSL0334, BPSL2338, BPSS0285, MetaCyc_GJNI_2394_MONOMER, BPSL0848, BPSL2192, MetaCyc_GJNI_2238_MONOMER, BPSL1451, BPSS1419, MetaCyc_GJNI_4989_MONOMER, MetaCyc_GJNI_1489_MONOMER, BPSL2931, MetaCyc_GJNI_3008_MONOMER, BPSL2188, BPSL0543, BPSS0558, MetaCyc_GJNI_4108_MONOMER, MetaCyc_GJNI_552_MONOMER, BPSL2843, BPSL2844, BPSL2845, BPSS0965, MetaCyc_GJNI_4520_MONOMER, BPSL2528, BPSL2529, BPSL2530, BPSL2531, BPSS1665, BPSS1666, BPSS1667, MetaCyc_GJNI_4706_MONOMER, MetaCyc_GJNI_665_MONOMER, MetaCyc_GJNI_2594_MONOMER, MetaCyc_GJNI_2595_MONOMER, MetaCyc_GJNI_2596_MONOMER, MetaCyc_GJNI_2597_MONOMER, BPSL1450, MetaCyc_GJNI_1488_MONOMER, BPSL1452, MetaCyc_GJNI_1490_MONOMER, BPSS0011, MetaCyc_GJNI_3541_MONOMER, BPSL2450, BPSL2524, BPSL3049, MetaCyc_GJNI_2589_MONOMER, BPSL1536, BPSS1916, BPSL3361, MetaCyc_GJNI_2353_MONOMER, BPSL0071, BPSS0993, BPSS2214, MetaCyc_GJNI_2941_MONOMER, MetaCyc_GJNI_4547_MONOMER, MetaCyc_GJNI_5798_MONOMER, MetaCyc_GJNI_71_MONOMER, BPSL3286, BPSS1767, MetaCyc_GJNI_2919_MONOMER, MetaCyc_GJNI_2921_MONOMER, MetaCyc_GJNI_2966_MONOMER, MetaCyc_GJNI_3244_MONOMER, MetaCyc_GJNI_4171_MONOMER